Glutathione metabolism in Enterococcus faecium DO
Subsystem of 333849.47 (emmamglass/PATHGENN), a genome-scale metabolic model of Enterococcus faecium DO. It holds 6 reactions and 6 genes.
The model file names no subsystems; reactions are grouped by the subsystem or pathway that their identifiers have in BiGG, VMH, KEGG or MetaCyc, so a group may be only a fragment of its pathway.
Gene identifiers with a prefix, such as hpaz:K756_11830, appear to be sequence matches in KEGG and can belong to other species.

1. (5-Glutamyl)-peptide:amino-acid 5-glutamyltransferase, EC 2.3.2.2
   R-S-Glutathione + H2O <=> R-S-Cysteinylglycine + L-Glutamate  (cytosol)
   Genes: hpaz:K756_11830

2. Gamma-Glutamylcysteine Synthetase, EC 6.3.2.2
   ATP + L-Glutamate + L-Cysteine => gamma-Glutamylcysteine + ADP + Phosphate + H+  (cytosol)
   Genes: efc:EFAU004_00143

3. Glutathione Gamma-Glutamylaminopeptidase, EC 2.3.2.2, 3.4.19.13
   H2O + GSH <=> L-Glutamate + Cys-Gly  (cytosol)
   Genes: hpaz:K756_11830

4. Glutathione:L-Amino-Acid 5-Glutamyltransferase, EC 2.3.2.2
   GSH + L-Amino acid <=> (5-L-Glutamyl)-L-amino acid + Cys-Gly  (cytosol)
   Genes: hpaz:K756_11830

5. GLUTATHIONE PEROXIDASE 6, EC 1.11.1.9
   H2O2 + 2 GSH => 2 H2O + Oxidized glutathione  (cytosol)
   Genes: efc:EFAU004_00461

6. Glutathione Reductase (Nadph), EC 1.6.4.2, 1.8.1.7
   NADPH + H+ + Oxidized glutathione <=> NADP + 2 GSH  (cytosol)
   Genes: llm:llmg_2331 or efc:EFAU004_01155 or efc:EFAU004_02846